Biosynthesis of secondary metabolites - Salmonella enterica subsp. enterica serovar Typhimurium ST4/74 (part 2 of 3)
KEGG pathway seb01110
Organism: Salmonella enterica subsp. enterica serovar Typhimurium ST4/74 (Prokaryotes > Bacteria > Enterobacteria > Salmonella)
The steps and any description are KEGG's general ones. This genome's genes are matched to them by orthology.

Threonine biosynthesis, aspartate => homoserine => threonine (module M00018, complete in this genome)
Step 5: O-Phospho-L-homoserine <=> L-Threonine. O-Phospho-L-homoserine + H2O <=> L-Threonine + Orthophosphate (R01466, EC 4.2.3.1). Catalysed by threonine synthase: thrC (STM474_0004).

Trehalose biosynthesis, D-glucose-1P => trehalose (module M00565, complete in this genome)
Step 1: D-Glucose 1-phosphate <=> ADP-glucose. ATP + D-Glucose 1-phosphate <=> Diphosphate + ADP-glucose (R00948, EC 2.7.7.27). Catalysed by glucose-1-phosphate adenylyltransferase: glgC (STM474_3703).
Step 2: ADP-glucose <=> Amylose. ADP-glucose + Amylose <=> ADP + Amylose (R02421, EC 2.4.1.21). Catalysed by starch synthase: glgA (STM474_3702).
Step 3: Amylose <=> Starch (R02110, EC 2.4.1.18). Catalysed by 1,4-alpha-glucan branching enzyme: glgB (STM474_3705).
Step 4: Starch <=> Maltodextrin. Starch + n H2O <=> (n+1) Maltodextrin (R11261, EC 3.2.1.68). Catalysed by isoamylase: STM474_1570.
Step 5: Maltodextrin <=> 1-alpha-D-[(1->4)-alpha-D-Glucosyl](n-1)-alpha-D-glucopyranoside (R01824, EC 5.4.99.15). Catalysed by (1->4)-alpha-D-glucan 1-alpha-D-glucosylmutase: STM474_1571.
Step 6: 1-alpha-D-[(1->4)-alpha-D-Glucosyl](n-1)-alpha-D-glucopyranoside <=> alpha,alpha-Trehalose. 1-alpha-D-[(1->4)-alpha-D-Glucosyl](n-1)-alpha-D-glucopyranoside + H2O <=> alpha,alpha-Trehalose + Maltodextrin (R11256, EC 3.2.1.141). Catalysed by maltooligosyltrehalose trehalohydrolase: STM474_1572.

Pantothenate biosynthesis, valine/L-aspartate => pantothenate (module M00119, complete in this genome)
Step 1: L-Valine <=> 3-Methyl-2-oxobutanoic acid. Reaction R01214 (ilvE), as in step 5 of module M00019.
Step 2: 3-Methyl-2-oxobutanoic acid <=> 2-Dehydropantoate. 5,10-Methylenetetrahydrofolate + 3-Methyl-2-oxobutanoic acid + H2O <=> Tetrahydrofolate + 2-Dehydropantoate (R01226, EC 2.1.2.11). Catalysed by 3-methyl-2-oxobutanoate hydroxymethyltransferase: panB (STM474_0191).
Step 3: 2-Dehydropantoate <=> (R)-Pantoate. (R)-Pantoate + NADP+ <=> 2-Dehydropantoate + NADPH + H+ (R02472, EC 1.1.1.169). Catalysed by 2-dehydropantoate 2-reductase: apbA (STM474_0454), STM474_2678.
Step 4: New starting compound: L-Aspartate <=> beta-Alanine. L-Aspartate <=> beta-Alanine + CO2 (R00489, EC 4.1.1.11). Catalysed by aspartate 1-decarboxylase: panD (STM474_0189).
Step 5: (R)-Pantoate + beta-Alanine <=> Pantothenate. ATP + (R)-Pantoate + beta-Alanine <=> AMP + Diphosphate + Pantothenate (R02473, EC 6.3.2.1). Catalysed by pantoate--beta-alanine ligase: panC (STM474_0190).

Leucine biosynthesis, 2-oxoisovalerate => 2-oxoisocaproate (module M00432, complete in this genome)
Step 1: 3-Methyl-2-oxobutanoic acid + Acetyl-CoA <=> alpha-Isopropylmalate. alpha-Isopropylmalate + CoA <=> Acetyl-CoA + 3-Methyl-2-oxobutanoic acid + H2O (R01213, EC 2.3.3.13). Catalysed by 2-isopropylmalate synthase: leuA (STM474_0119).
Step 2: alpha-Isopropylmalate <=> (2R,3S)-3-Isopropylmalate. alpha-Isopropylmalate <=> 2-Isopropylmaleate + H2O (R03968, EC 4.2.1.33). Catalysed by 3-isopropylmalate/(R)-2-methylmalate dehydratase large subunit: leuC (STM474_0117); 3-isopropylmalate/(R)-2-methylmalate dehydratase small subunit: leuD (STM474_0116), STM474_0345. Then: (2R,3S)-3-Isopropylmalate <=> 2-Isopropylmaleate + H2O (R04001, EC 4.2.1.33). Catalysed by 3-isopropylmalate/(R)-2-methylmalate dehydratase large subunit: leuC; 3-isopropylmalate/(R)-2-methylmalate dehydratase small subunit: leuD, STM474_0345.
Step 3: (2R,3S)-3-Isopropylmalate => 4-Methyl-2-oxopentanoate. (2R,3S)-3-Isopropylmalate + NAD+ <=> (2S)-2-Isopropyl-3-oxosuccinate + NADH + H+ (R04426, EC 1.1.1.85). Catalysed by 3-isopropylmalate dehydrogenase: leuB (STM474_0118). Then: 4-Methyl-2-oxopentanoate + CO2 <=> (2S)-2-Isopropyl-3-oxosuccinate (R01652). Non-enzymatic.

dTDP-L-Rha biosynthesis, Glc-1P => dTDP-L-Rha (module M00793, complete in this genome)
Step 1: D-Glucose 1-phosphate <=> dTDP-glucose. dTTP + D-Glucose 1-phosphate <=> Diphosphate + dTDP-glucose (R02328, EC 2.7.7.24). Catalysed by glucose-1-phosphate thymidylyltransferase: rfbA (STM474_2180).
Step 2: dTDP-glucose <=> dTDP-4-oxo-6-deoxy-D-glucose. dTDP-glucose <=> dTDP-4-oxo-6-deoxy-D-glucose + H2O (R06513, EC 4.2.1.46). Catalysed by dTDP-glucose 4,6-dehydratase: rfbB (STM474_2182), rffG (STM474_4100).
Step 3: dTDP-4-oxo-6-deoxy-D-glucose <=> dTDP-4-dehydro-beta-L-rhamnose (R06514, EC 5.1.3.13). Catalysed by dTDP-4-dehydrorhamnose 3,5-epimerase: rfbC (STM474_2179).
Step 4: dTDP-4-dehydro-beta-L-rhamnose <=> dTDP-L-rhamnose. dTDP-L-rhamnose + NADP+ <=> dTDP-4-dehydro-beta-L-rhamnose + NADPH + H+ (R02777, EC 1.1.1.133). Catalysed by dTDP-4-dehydrorhamnose reductase: rfbD (STM474_2181).

Phenylalanine biosynthesis, chorismate => phenylpyruvate => phenylalanine (module M00024, complete in this genome)
Step 1: Chorismate <=> Prephenate (R01715, EC 5.4.99.5). Catalysed by chorismate mutase: STM474_1270; chorismate mutase / prephenate dehydratase: pheA (STM474_2780); chorismate mutase / prephenate dehydrogenase: tyrA (STM474_2782).
Step 2: Prephenate <=> Phenylpyruvate. Prephenate <=> Phenylpyruvate + H2O + CO2 (R01373, EC 4.2.1.51). Catalysed by chorismate mutase / prephenate dehydratase: pheA.
Step 3: Phenylpyruvate <=> L-Phenylalanine. L-Phenylalanine + 2-Oxoglutarate <=> Phenylpyruvate + L-Glutamate (R00694, EC 2.6.1.1, 2.6.1.57, 2.6.1.9). Catalysed by aspartate aminotransferase: aspC (STM474_0984); histidinol-phosphate aminotransferase: hisC; aromatic-amino-acid transaminase: tyrB (STM474_4442).

Cysteine biosynthesis, serine => cysteine (module M00021, complete in this genome)
Step 1: L-Serine <=> O-Acetyl-L-serine. L-Serine + Acetyl-CoA <=> O-Acetyl-L-serine + CoA (R00586, EC 2.3.1.30). Catalysed by serine O-acetyltransferase: cysE (STM474_3872).
Step 2: O-Acetyl-L-serine + Hydrogen sulfide <=> L-Cysteine. O-Acetyl-L-serine + Hydrogen sulfide <=> L-Cysteine + Acetate (R00897, EC 2.5.1.47). Catalysed by cysteine synthase: STM474_0479, cysK (STM474_2532).

C10-C20 isoprenoid biosynthesis, bacteria (module M00364, complete in this genome)
Step 1: Dimethylallyl diphosphate + Isopentenyl diphosphate <=> Geranyl diphosphate. Dimethylallyl diphosphate + Isopentenyl diphosphate <=> Diphosphate + Geranyl diphosphate (R01658, EC 2.5.1.1). Catalysed by farnesyl diphosphate synthase: ispA (STM474_0443).
Step 2: Geranyl diphosphate + Isopentenyl diphosphate <=> trans,trans-Farnesyl diphosphate. Geranyl diphosphate + Isopentenyl diphosphate <=> Diphosphate + trans,trans-Farnesyl diphosphate (R02003, EC 2.5.1.10). Catalysed by farnesyl diphosphate synthase: ispA.
Step 3: trans,trans-Farnesyl diphosphate + Isopentenyl diphosphate <=> Geranylgeranyl diphosphate. Reaction R02061. No gene is listed for this step.

Lysine biosynthesis, DAP aminotransferase pathway, aspartate => lysine (module M00527, partly present)
Step 1: L-Aspartate <=> 4-Phospho-L-aspartate. Reaction R00480 (lysC, thrA, metL), as in step 1 of module M00018.
Step 2: 4-Phospho-L-aspartate <=> L-Aspartate 4-semialdehyde. Reaction R02291 (asd), as in step 2 of module M00018.
Step 3: L-Aspartate 4-semialdehyde <=> (2S,4S)-4-Hydroxy-2,3,4,5-tetrahydrodipicolinate. L-Aspartate 4-semialdehyde + Pyruvate <=> (2S,4S)-4-Hydroxy-2,3,4,5-tetrahydrodipicolinate + H2O (R10147, EC 4.3.3.7). Catalysed by 4-hydroxy-tetrahydrodipicolinate synthase: dapA (STM474_2592).
Step 4: (2S,4S)-4-Hydroxy-2,3,4,5-tetrahydrodipicolinate <=> 2,3,4,5-Tetrahydrodipicolinate. 2,3,4,5-Tetrahydrodipicolinate + NAD+ + H2O <=> (2S,4S)-4-Hydroxy-2,3,4,5-tetrahydrodipicolinate + NADH + H+ (R04198, EC 1.17.1.8). Catalysed by 4-hydroxy-tetrahydrodipicolinate reductase: dapB (STM474_0067). Alternatively: 2,3,4,5-Tetrahydrodipicolinate + NADP+ + H2O <=> (2S,4S)-4-Hydroxy-2,3,4,5-tetrahydrodipicolinate + NADPH + H+ (R04199, EC 1.17.1.8). Catalysed by 4-hydroxy-tetrahydrodipicolinate reductase: dapB.
Step 5: 2,3,4,5-Tetrahydrodipicolinate <=> LL-2,6-Diaminoheptanedioate. Reaction R07613. No gene is listed for this step.
Step 6: LL-2,6-Diaminoheptanedioate <=> meso-2,6-Diaminoheptanedioate (R02735, EC 5.1.1.7). Catalysed by diaminopimelate epimerase: dapF (STM474_4124).
Step 7: meso-2,6-Diaminoheptanedioate <=> L-Lysine. meso-2,6-Diaminoheptanedioate <=> L-Lysine + CO2 (R00451, EC 4.1.1.20). Catalysed by diaminopimelate decarboxylase: lysA (STM474_3160).

Ornithine-ammonia cycle (module M00978, partly present)
Step 1: Ammonia <=> L-Glutamine. ATP + L-Glutamate + Ammonia <=> ADP + Orthophosphate + L-Glutamine (R00253, EC 6.3.1.2). Catalysed by glutamine synthetase: STM474_4185.
Step 2: L-Glutamine <=> Carbamoyl phosphate. 2 ATP + L-Glutamine + HCO3- + H2O <=> 2 ADP + Orthophosphate + L-Glutamate + Carbamoyl phosphate (R00575, EC 6.3.5.5). Catalysed by carbamoyl-phosphate synthase large subunit: carB (STM474_0070); carbamoyl-phosphate synthase small subunit: carA (STM474_0069).
Step 3: Carbamoyl phosphate <=> L-Citrulline. Carbamoyl phosphate + L-Ornithine <=> Orthophosphate + L-Citrulline (R01398, EC 2.1.3.3). Catalysed by ornithine carbamoyltransferase: STM474_4662, argI (STM474_4666).
Step 4: L-Citrulline <=> N-(L-Arginino)succinate. ATP + L-Citrulline + L-Aspartate <=> AMP + Diphosphate + N-(L-Arginino)succinate (R01954, EC 6.3.4.5). Catalysed by argininosuccinate synthase: argG (STM474_3448).
Step 5: N-(L-Arginino)succinate <=> L-Arginine. N-(L-Arginino)succinate <=> Fumarate + L-Arginine (R01086, EC 4.3.2.1). Catalysed by argininosuccinate lyase: argH (STM474_4307).
Step 6: L-Arginine <=> CO2 + Ammonia. Reaction R13308. No gene is listed for this step.

Further reactions
* 3-Oxo-OPC8-CoA <=> OPC6-CoA. OPC6-CoA + Acetyl-CoA <=> CoA + 3-Oxo-OPC8-CoA (R07891, EC 2.3.1.16). Catalysed by acetyl-CoA acyltransferase: fadI (STM474_2488), fadA (STM474_4160).
* 3-Oxo-OPC6-CoA <=> OPC4-CoA. OPC4-CoA + Acetyl-CoA <=> CoA + 3-Oxo-OPC6-CoA (R07895, EC 2.3.1.16). Catalysed by acetyl-CoA acyltransferase: fadI, fadA.
* 3-Oxo-OPC4-CoA <=> (+)-7-Isojasmonic acid CoA. (+)-7-Isojasmonic acid CoA + Acetyl-CoA <=> CoA + 3-Oxo-OPC4-CoA (R07899, EC 2.3.1.16). Catalysed by acetyl-CoA acyltransferase: fadI, fadA.
* Acetyl-CoA <=> Acetoacetyl-CoA. 2 Acetyl-CoA <=> CoA + Acetoacetyl-CoA (R00238, EC 2.3.1.16, 2.3.1.9). Catalysed by acetyl-CoA C-acetyltransferase: yqeF (STM474_3166); acetyl-CoA acyltransferase: fadI, fadA.
* trans-Anhydromevalonate 5-phosphate <=> Isopentenyl phosphate. trans-Anhydromevalonate 5-phosphate <=> Isopentenyl phosphate + CO2 (R12895, EC 4.1.1.126). Catalysed by flavin prenyltransferase: ubiX, STM474_3061.
* 2-Phosphoglycolate <=> Glycolate. 2-Phosphoglycolate + H2O <=> Glycolate + Orthophosphate (R01334, EC 3.1.3.18). Catalysed by phosphoglycolate phosphatase: gph (STM474_3649).
* Hydrogen peroxide <=> Oxygen. 2 Hydrogen peroxide <=> Oxygen + 2 H2O (R00009, EC 1.11.1.6). Catalysed by catalase: katE (STM474_1323).
* Glycine <=> L-Serine. 5,10-Methylenetetrahydrofolate + Glycine + H2O <=> Tetrahydrofolate + L-Serine (R00945, EC 2.1.2.1). Catalysed by glycine hydroxymethyltransferase: glyA (STM474_2659).
* Hydroxypyruvate <=> D-Glycerate. D-Glycerate + NAD+ <=> Hydroxypyruvate + NADH + H+ (R01388, EC 1.1.1.81). Catalysed by glyoxylate/hydroxypyruvate/2-ketogluconate reductase: yiaE (STM474_3818); glyoxylate/hydroxypyruvate reductase: ycdW (STM474_1130).
* Hydroxypyruvate <=> D-Glycerate. D-Glycerate + NADP+ <=> Hydroxypyruvate + NADPH + H+ (R01392, EC 1.1.1.79, 1.1.1.81). Catalysed by glyoxylate/hydroxypyruvate/2-ketogluconate reductase: yiaE; glyoxylate/hydroxypyruvate reductase: ycdW.
* Glycine <=> Ammonia. Glycine + Tetrahydrofolate + NAD+ <=> 5,10-Methylenetetrahydrofolate + Ammonia + CO2 + NADH + H+ (R01221, EC 1.4.1.27). Catalysed by glycine cleavage system P protein (glycine dehydrogenase): gcvP (STM474_3200); dihydrolipoyl dehydrogenase: lpdA (STM474_0162); glycine cleavage system T protein (aminomethyltransferase): gcvT (STM474_3202); glycine cleavage system H protein: gcvH (STM474_3201).
* 3,4-Dihydroxy-L-phenylalanine <=> 4,5-seco-Dopa. 3,4-Dihydroxy-L-phenylalanine + Oxygen <=> 4,5-seco-Dopa (R08836, EC 1.13.11.-). Catalysed by 4,5-DOPA dioxygenase extradiol: ygiD (STM474_3343).
* D-Fructose 6-phosphate <=> D-Mannose 6-phosphate. D-Mannose 6-phosphate <=> D-Fructose 6-phosphate (R00772, EC 5.3.1.8). Catalysed by mannose-6-phosphate isomerase: manA (STM474_1474).
* D-Mannose 6-phosphate <=> D-Mannose 1-phosphate (R01818, EC 5.4.2.8). Catalysed by phosphomannomutase: rfbK (STM474_2168), cpsG (STM474_2189).
* D-Mannose 1-phosphate <=> GDP-mannose. GTP + D-Mannose 1-phosphate <=> Diphosphate + GDP-mannose (R00885, EC 2.7.7.13). Catalysed by mannose-1-phosphate guanylyltransferase: rfbM (STM474_2169), manC (STM474_2190).
* Anthraniloyl-CoA <=> 2-Methylquinolin-4-ol. Anthraniloyl-CoA + 2 Malonyl-CoA <=> 2-Methylquinolin-4-ol + 3 CO2 + 3 CoA (R12049, EC 2.3.1.-). Catalysed by acyl carrier protein: acpP (STM474_1193), iacP (STM474_3020).
* Indoleglycerol phosphate <=> Indole. Indoleglycerol phosphate <=> Indole + D-Glyceraldehyde 3-phosphate (R02340, EC 4.2.1.20). Catalysed by tryptophan synthase alpha chain: trpA; tryptophan synthase beta chain: trpB.
* L-Methionine <=> S-Adenosyl-L-methionine. Orthophosphate + Diphosphate + S-Adenosyl-L-methionine <=> ATP + L-Methionine + H2O (R00177, EC 2.5.1.6). Catalysed by S-adenosylmethionine synthetase: metK (STM474_3238).
* Prephenate <=> L-Arogenate. Oxaloacetate + L-Arogenate <=> L-Aspartate + Prephenate (R01731, EC 2.6.1.57). Catalysed by aromatic-amino-acid transaminase: tyrB.
* L-Ornithine <=> D-Ornithine (R00672, EC 5.1.1.12). Catalysed by ornithine racemase: STM474_2456.
* L-Arogenate <=> L-Phenylalanine. L-Arogenate <=> L-Phenylalanine + H2O + CO2 (R00691, EC 4.2.1.51). Catalysed by chorismate mutase / prephenate dehydratase: pheA.
* L-Lysine <=> Cadaverine. L-Lysine <=> Cadaverine + CO2 (R00462, EC 4.1.1.18). Catalysed by lysine decarboxylase: ldcC (STM474_0243), cadA (STM474_2664).
* L-Glutamate + L-Cysteine => gamma-L-Glutamyl-L-cysteine. ATP + L-Glutamate + L-Cysteine <=> ADP + Orthophosphate + gamma-L-Glutamyl-L-cysteine (R00894, EC 6.3.2.2). Catalysed by glutamate---cysteine ligase: gshA (STM474_2956).
* trans,trans-Farnesyl diphosphate <=> di-trans,poly-cis-Undecaprenyl diphosphate. trans,trans-Farnesyl diphosphate + 8 Isopentenyl diphosphate <=> di-trans,poly-cis-Undecaprenyl diphosphate + 8 Diphosphate (R06447, EC 2.5.1.31). Catalysed by undecaprenyl diphosphate synthase: uppS (STM474_0230).
* trans,trans-Farnesyl diphosphate <=> all-trans-Octaprenyl diphosphate. trans,trans-Farnesyl diphosphate + 5 Isopentenyl diphosphate <=> all-trans-Octaprenyl diphosphate + 5 Diphosphate (R09248, EC 2.5.1.90). Catalysed by octaprenyl-diphosphate synthase: ispB (STM474_3465).
* Acyl-carrier protein + Malonyl-CoA <=> Malonyl-[acyl-carrier protein]. Malonyl-CoA + Acyl-carrier protein <=> CoA + Malonyl-[acyl-carrier protein] (R01626, EC 2.3.1.39). Catalysed by [acyl-carrier-protein] S-malonyltransferase: fabD (STM474_1191).
* Acetyl-CoA <=> Malonyl-CoA. ATP + Acetyl-CoA + HCO3- <=> ADP + Orthophosphate + Malonyl-CoA (R00742, EC 6.4.1.2). Catalysed by acetyl-CoA carboxylase, biotin carboxylase subunit: STM474_3542; acetyl-CoA carboxylase carboxyl transferase subunit alpha: accA (STM474_0241); acetyl-CoA carboxylase carboxyl transferase subunit beta: accD (STM474_2465); acetyl-CoA carboxylase biotin carboxyl carrier protein: STM474_3541.
* Acetate <=> Acetyl-CoA. ATP + Acetate + CoA <=> AMP + Diphosphate + Acetyl-CoA (R00235, EC 6.2.1.1). Catalysed by acetyl-CoA synthetase: acs (STM474_4471).
* Propanoyl-CoA + Acetyl-CoA <=> 2-Methylacetoacetyl-CoA. Propanoyl-CoA + Acetyl-CoA <=> CoA + 2-Methylacetoacetyl-CoA (R00927, EC 2.3.1.16). Catalysed by acetyl-CoA acyltransferase: fadI, fadA.
* cis-beta-D-Glucosyl-2-hydroxycinnamate <=> cis-2-Hydroxycinnamate. cis-beta-D-Glucosyl-2-hydroxycinnamate + H2O <=> cis-2-Hydroxycinnamate + D-Glucose (R04998, EC 3.2.1.21). Catalysed by beta-glucosidase: bglX (STM474_2255).
* Acetaldehyde <=> Acetate. Acetaldehyde + NADP+ + H2O <=> Acetate + NADPH + H+ (R00711, EC 1.2.1.-). Catalysed by aldehyde dehydrogenase: aldB (STM474_3852).
* Malonyl-CoA <=> Dodecanoyl-[acyl-carrier protein]. Malonyl-CoA + Acetyl-CoA <=> Dodecanoyl-[acyl-carrier protein] (R11671). Catalysed by 3-oxoacyl-[acyl-carrier protein] reductase: fabg (STM474_1192); enoyl-[acyl-carrier protein] reductase I: fabI (STM474_1714); [acyl-carrier-protein] S-malonyltransferase: fabD.
* L-Aspartate <=> Oxaloacetate. L-Aspartate + 2-Oxoglutarate <=> Oxaloacetate + L-Glutamate (R00355, EC 2.6.1.1). Catalysed by aspartate aminotransferase: aspC.
* Oxaloacetate <=> Phosphoenolpyruvate. ATP + Oxaloacetate <=> ADP + Phosphoenolpyruvate + CO2 (R00341, EC 4.1.1.49). Catalysed by phosphoenolpyruvate carboxykinase (ATP): pckA (STM474_3667).
* Pyruvate <=> Phosphoenolpyruvate. ATP + Pyruvate + H2O <=> AMP + Phosphoenolpyruvate + Orthophosphate (R00199, EC 2.7.9.2). Catalysed by pyruvate, water dikinase: pps (STM474_1354).
* Pyruvate <=> Phosphoenolpyruvate. ATP + Pyruvate <=> ADP + Phosphoenolpyruvate (R00200, EC 2.7.1.40). Catalysed by pyruvate kinase: pykF (STM474_1382), pykA (STM474_1920).
* Pyruvate <=> Acetyl-CoA. Pyruvate + CoA + NAD+ <=> Acetyl-CoA + CO2 + NADH + H+ (R00209, EC 1.2.1.104). Catalysed by pyruvate dehydrogenase E1 component: aceE (STM474_0160); dihydrolipoyl dehydrogenase: lpdA; pyruvate dehydrogenase E2 component (dihydrolipoyllysine-residue acetyltransferase): aceF (STM474_0161).
* Pyruvate <=> Acetyl-CoA. 2 Reduced ferredoxin + Acetyl-CoA + CO2 + 2 H+ <=> 2 Oxidized ferredoxin + Pyruvate + CoA (R01196, EC 1.2.7.1). Catalysed by pyruvate-ferredoxin/flavodoxin oxidoreductase: nifJ (STM474_1663).
* 4-Coumarate <=> 4-Hydroxystyrene. 4-Coumarate <=> 4-Hydroxystyrene + CO2 (R02952, EC 4.1.1.102). Catalysed by flavin prenyltransferase: ubiX, STM474_3061.
* Sinapyl alcohol <=> Syringyl lignin (R03919, EC 1.11.1.21). Catalysed by catalase-peroxidase: katG (STM474_4291).
* L-Tyrosine <=> 3-(4-Hydroxyphenyl)pyruvate. L-Tyrosine + 2-Oxoglutarate <=> 3-(4-Hydroxyphenyl)pyruvate + L-Glutamate (R00734, EC 2.6.1.1, 2.6.1.57, 2.6.1.9). Catalysed by aspartate aminotransferase: aspC; histidinol-phosphate aminotransferase: hisC; aromatic-amino-acid transaminase: tyrB.
* Coniferyl alcohol <=> Guaiacyl lignin (R02596, EC 1.11.1.21). Catalysed by catalase-peroxidase: katG.
* 4-Coumaryl alcohol <=> p-Hydroxyphenyl lignin (R04007, EC 1.11.1.21). Catalysed by catalase-peroxidase: katG.
* Dimethylallyl diphosphate <=> tRNA containing 6-isopentenyladenosine. Dimethylallyl diphosphate + tRNA adenine <=> Diphosphate + tRNA containing 6-isopentenyladenosine (R01122, EC 2.5.1.75). Catalysed by tRNA dimethylallyltransferase: miaA (STM474_4557).
* Dimethylallyl diphosphate <=> 1-Hydroxy-2-methyl-2-butenyl 4-diphosphate. Dimethylallyl diphosphate + 2 Oxidized ferredoxin + H2O <=> 1-Hydroxy-2-methyl-2-butenyl 4-diphosphate + 2 Reduced ferredoxin + 2 H+ (R08210, EC 1.17.7.4). Catalysed by 4-hydroxy-3-methylbut-2-en-1-yl diphosphate reductase: ispH.
* Menaquinone <=> Menaquinol. Menaquinone + H+ + NADH <=> Menaquinol + NAD+ (R02964, EC 1.6.5.2). Catalysed by NAD(P)H dehydrogenase (quinone): wraB (STM474_1112); NAD(P)H dehydrogenase (quinone): ytfG (STM474_4598).
* Isochorismate <=> (2S,3S)-2,3-Dihydro-2,3-dihydroxybenzoate. Isochorismate + H2O <=> (2S,3S)-2,3-Dihydro-2,3-dihydroxybenzoate + Pyruvate (R03037, EC 3.3.2.1). Catalysed by bifunctional isochorismate lyase / aryl carrier protein: entB (STM474_0617).
* (2S,3S)-2,3-Dihydro-2,3-dihydroxybenzoate <=> 2,3-Dihydroxybenzoate. (2S,3S)-2,3-Dihydro-2,3-dihydroxybenzoate + NAD+ <=> 2,3-Dihydroxybenzoate + NADH + H+ (R01505, EC 1.3.1.28). Catalysed by 2,3-dihydro-2,3-dihydroxybenzoate dehydrogenase: entA (STM474_0618).
* 2,3-Dihydroxybenzoate <=> Enterochelin. 6 ATP + 3 2,3-Dihydroxybenzoate + 3 L-Serine <=> Enterochelin + 6 AMP + 6 Diphosphate (R07644, EC 6.3.2.14). Catalysed by bifunctional isochorismate lyase / aryl carrier protein: entB; enterobactin synthetase component D / holo-[acyl-carrier protein] synthase: entD (STM474_0604); 2,3-dihydroxybenzoate---[aryl-carrier protein] ligase: entE (STM474_0616); L-serine---[L-seryl-carrier protein] ligase: entF (STM474_0608).
* Phylloquinol <=> Phylloquinone. Phylloquinone + NADH + H+ <=> Phylloquinol + NAD+ (R03816, EC 1.6.5.2). Catalysed by NAD(P)H dehydrogenase (quinone): wraB; NAD(P)H dehydrogenase (quinone): ytfG.
* L-Valine <=> 3-Methyl-2-oxobutanoic acid. L-Valine + Pyruvate <=> 3-Methyl-2-oxobutanoic acid + L-Alanine (R01215, EC 2.6.1.66). Catalysed by valine--pyruvate aminotransferase: avtA (STM474_3837); alanine-synthesizing transaminase: yfbQ (STM474_2428).
* 2-Oxoglutarate <=> Succinyl-CoA. 2-Oxoglutarate + CoA + NAD+ <=> Succinyl-CoA + CO2 + NADH + H+ (R08549, EC 1.2.1.105). Catalysed by 2-oxoglutarate dehydrogenase E1 component: sucA (STM474_0759); dihydrolipoyl dehydrogenase: lpdA; 2-oxoglutarate dehydrogenase E2 component (dihydrolipoamide succinyltransferase): sucB (STM474_0760).
* L-Glutamate <=> 2-Oxoglutarate. 2 L-Glutamate + NADP+ <=> L-Glutamine + 2-Oxoglutarate + NADPH + H+ (R00114, EC 1.4.1.13). Catalysed by glutamate synthase (NADPH) large chain: gltB (STM474_3490); glutamate synthase (NADPH) small chain: gltD (STM474_3491).
* L-Glutamate <=> L-Glutamyl 5-phosphate. ATP + L-Glutamate <=> ADP + L-Glutamyl 5-phosphate (R00239, EC 2.7.2.11). Catalysed by glutamate 5-kinase: proB (STM474_0337).
* L-Glutamate <=> N-Acetyl-L-glutamate. Acetyl-CoA + L-Glutamate <=> CoA + N-Acetyl-L-glutamate (R00259, EC 2.3.1.1). Catalysed by amino-acid N-acetyltransferase: argA (STM474_3138).
* N-Acetyl-L-glutamate <=> N-Acetyl-L-glutamate 5-phosphate. ATP + N-Acetyl-L-glutamate <=> ADP + N-Acetyl-L-glutamate 5-phosphate (R02649, EC 2.7.2.8). Catalysed by acetylglutamate kinase: argB (STM474_4306).
* Uroporphyrinogen I <=> Coproporphyrinogen I. Uroporphyrinogen I <=> Coproporphyrinogen I + 4 CO2 (R04972, EC 4.1.1.37). Catalysed by uroporphyrinogen decarboxylase: hemE.
* Heme <=> Heme O. Heme + H2O + trans,trans-Farnesyl diphosphate <=> Heme O + Diphosphate (R07411, EC 2.5.1.141). Catalysed by heme o synthase: cyoE (STM474_0459).
* 3-Phospho-D-glycerate <=> 3-Phospho-D-glyceroyl phosphate. ATP + 3-Phospho-D-glycerate <=> ADP + 3-Phospho-D-glyceroyl phosphate (R01512, EC 2.7.2.3). Catalysed by phosphoglycerate kinase: pgk (STM474_3216).
* 3-Phospho-D-glycerate <=> 3-Phosphonooxypyruvate. 3-Phospho-D-glycerate + NAD+ <=> 3-Phosphonooxypyruvate + NADH + H+ (R01513, EC 1.1.1.95). Catalysed by D-3-phosphoglycerate dehydrogenase / 2-oxoglutarate reductase: serA (STM474_3209).
* L-Serine <=> Pyruvate. L-Serine <=> Pyruvate + Ammonia (R00220, EC 4.3.1.17, 4.3.1.19). Catalysed by L-serine dehydratase: sdaA (STM474_1848), STM474_2285, sdaB (STM474_3116), tdcG (STM474_3394); threonine dehydratase: tdcB (STM474_3398), ilvA (STM474_4083).
* L-Serine <=> O-Phospho-L-serine. O-Phospho-L-serine + H2O <=> L-Serine + Orthophosphate (R00582, EC 3.1.3.3). Catalysed by phosphoserine phosphatase: serB (STM474_4784).
* O-Phospho-L-serine <=> 3-Phosphonooxypyruvate. O-Phospho-L-serine + 2-Oxoglutarate <=> 3-Phosphonooxypyruvate + L-Glutamate (R04173, EC 2.6.1.52). Catalysed by phosphoserine aminotransferase: serC (STM474_0963).
* L-Cystathionine <=> L-Homocysteine. L-Cystathionine + H2O <=> L-Homocysteine + Ammonia + Pyruvate (R01286, EC 4.4.1.13). Catalysed by cysteine-S-conjugate beta-lyase: metC (STM474_3312); cysteine-S-conjugate beta-lyase: STM474_1569.
* L-Homocysteine <=> L-Methionine. 5-Methyltetrahydrofolate + L-Homocysteine <=> Tetrahydrofolate + L-Methionine (R00946, EC 2.1.1.13). Catalysed by 5-methyltetrahydrofolate--homocysteine methyltransferase: metH (STM474_4378).
* 2-(2'-Methylthio)ethylmalic acid <=> 3-(2'-Methylthio)ethylmalic acid (R08620, EC 4.2.1.170). Catalysed by 3-isopropylmalate/(R)-2-methylmalate dehydratase large subunit: leuC.
* 2-Oxo-5-methylthiopentanoic acid <=> Homomethionine. 2-Oxo-5-methylthiopentanoic acid + L-Amino acid <=> Homomethionine + 2-Oxo acid (R08622, EC 2.6.1.-). Catalysed by branched-chain amino acid aminotransferase: ilvE.
* L-Homocysteine <=> L-Methionine. 5-Methyltetrahydropteroyltri-L-glutamate + L-Homocysteine <=> Tetrahydropteroyltri-L-glutamate + L-Methionine (R04405, EC 2.1.1.14). Catalysed by 5-methyltetrahydropteroyltriglutamate--homocysteine methyltransferase: metE (STM474_4143).
* D-Glycerate <=> 2-Phospho-D-glycerate. D-Glycerate + ATP <=> 2-Phospho-D-glycerate + ADP (R08572, EC 2.7.1.165). Catalysed by glycerate 2-kinase: glxK (STM474_0546), STM474_3104, garK (STM474_3404).
* 2-Phospho-D-glycerate <=> Phosphoenolpyruvate. 2-Phospho-D-glycerate <=> Phosphoenolpyruvate + H2O (R00658, EC 4.2.1.11). Catalysed by enolase 1/2/3: eno (STM474_3096).
* 2-Phospho-D-glycerate <=> 3-Phospho-D-glycerate (R01518, EC 5.4.2.11, 5.4.2.12). Catalysed by 2,3-bisphosphoglycerate-dependent phosphoglycerate mutase: gpmA (STM474_0797); 2,3-bisphosphoglycerate-independent phosphoglycerate mutase: pmgI (STM474_3877); 2,3-bisphosphoglycerate-dependent phosphoglycerate mutase: gpmB (STM474_4791).
* Ammonia <=> Carbamoyl phosphate. ATP + Ammonia + HCO3- <=> ADP + Carbamoyl phosphate + H2O (R00150, EC 2.7.2.2). Catalysed by carbamate kinase: arcC (STM474_0553), STM474_4663.
* Ammonia <=> L-Glutamine. L-Glutamine + H2O <=> L-Glutamate + Ammonia (R00256, EC 3.5.1.2, 6.3.5.5). Catalysed by glutaminase: yneH (STM474_1536); carbamoyl-phosphate synthase large subunit: carB; carbamoyl-phosphate synthase small subunit: carA.
* L-Proline <=> (S)-1-Pyrroline-5-carboxylate. L-Proline + NAD+ <=> (S)-1-Pyrroline-5-carboxylate + NADH + H+ (R01248, EC 1.5.1.2). Catalysed by pyrroline-5-carboxylate reductase: proC (STM474_0402).
* L-Proline <=> (S)-1-Pyrroline-5-carboxylate. L-Proline + NADP+ <=> (S)-1-Pyrroline-5-carboxylate + NADPH + H+ (R01251, EC 1.5.1.2). Catalysed by pyrroline-5-carboxylate reductase: proC.
* L-Proline <=> (S)-1-Pyrroline-5-carboxylate. L-Proline + Quinone <=> (S)-1-Pyrroline-5-carboxylate + Hydroquinone (R01253, EC 1.5.5.2). Catalysed by RHH-type transcriptional regulator, proline utilization regulon repressor / proline dehydrogenase / delta 1-pyrroline-5-carboxylate dehydrogenase: puta (STM474_1118).
* ATP + Glycerol <=> ADP + sn-Glycerol 3-phosphate (R00847, EC 2.7.1.30). Catalysed by glycerol kinase: glpK (STM474_4268).
* Links Glycerol and Glycerone. Glycerol + NAD+ <=> Glycerone + NADH + H+ (R01034, EC 1.1.1.6). Catalysed by glycerol dehydrogenase: gldA (STM474_3696), gldA (STM474_4293).
* Phosphatidate <=> CDP-diacylglycerol. CDP-diacylglycerol + H2O <=> CMP + Phosphatidate (R01797, EC 3.6.1.26). Catalysed by CDP-diacylglycerol pyrophosphatase: ushB (STM474_4246).
* CDP-diacylglycerol <=> Phosphatidylserine. CDP-diacylglycerol + L-Serine <=> CMP + Phosphatidylserine (R01800, EC 2.7.8.8). Catalysed by CDP-diacylglycerol---serine O-phosphatidyltransferase: pssA (STM474_2765).
* Phosphatidylserine <=> Phosphatidylethanolamine. Phosphatidylserine <=> Phosphatidylethanolamine + CO2 (R02055, EC 4.1.1.65). Catalysed by phosphatidylserine decarboxylase: psd (STM474_4545).
* Phosphatidate <=> CDP-diacylglycerol. CTP + Phosphatidate <=> Diphosphate + CDP-diacylglycerol (R01799, EC 2.7.7.41). Catalysed by phosphatidate cytidylyltransferase: cdsA (STM474_0231).
* Phosphatidate <=> 1-Acyl-sn-glycerol 3-phosphate. Phosphatidate + CoA <=> 1-Acyl-sn-glycerol 3-phosphate + Acyl-CoA (R02241, EC 2.3.1.51). Catalysed by 1-acyl-sn-glycerol-3-phosphate acyltransferase: plsC (STM474_3326).
* 1,2-Diacyl-sn-glycerol <=> Phosphatidate. ATP + 1,2-Diacyl-sn-glycerol <=> ADP + Phosphatidate (R02240, EC 2.7.1.107). Catalysed by diacylglycerol kinase (ATP): dgkA (STM474_4430).
* Phosphatidylcholine <=> (9Z,12Z,15Z)-Octadecatrienoic acid. Phosphatidylcholine + H2O <=> 1-Acyl-sn-glycero-3-phosphocholine + (9Z,12Z,15Z)-Octadecatrienoic acid (R07859, EC 3.1.1.4). Catalysed by phospholipase A1/A2: pldA (STM474_4135).
* Phosphatidylcholine <=> (9Z,12Z,15Z)-Octadecatrienoic acid. Phosphatidylcholine + H2O <=> 2-Acyl-sn-glycero-3-phosphocholine + (9Z,12Z,15Z)-Octadecatrienoic acid (R07860, EC 3.1.1.32). Catalysed by phospholipase A1/A2: pldA.
